Cardiolipin Biosynthesis CL(11:0/11:0/19:0/19:0) (SMP0606379)

Organism: Rattus norvegicus
Category: Metabolite Pathway / Metabolic
Propagated by homology from SMP0182639

Summary:
Cardiolipin (CL) is an important component of the inner mitochondrial membrane where it constitutes about 20% of the total lipid composition. It is essential for the optimal function of numerous enzymes that are involved in mitochondrial energy metabolism (Wikipedia). Cardiolipin biosynthesis occurs mainly in the mitochondria, but there also exists an alternative synthesis route for CDP-diacylglycerol that takes place in the endoplasmic reticulum. This second route may supplement this pathway. All membrane-localized enzymes are coloured dark green in the image. First, dihydroxyacetone phosphate (or glycerone phosphate) from glycolysis is used by the cytosolic enzyme glycerol-3-phosphate dehydrogenase [NAD(+)] to synthesize sn-glycerol 3-phosphate. Second, the mitochondrial outer membrane enzyme glycerol-3-phosphate acyltransferase esterifies an acyl-group to the sn-1 position of sn-glycerol 3-phosphate to form 1-acyl-sn-glycerol 3-phosphate (lysophosphatidic acid or LPA). Third, the enzyme 1-acyl-sn-glycerol-3-phosphate acyltransferase converts LPA into phosphatidic acid (PA or 1,2-diacyl-sn-glycerol 3-phosphate) by esterifying an acyl-group to the sn-2 position of the glycerol backbone. PA is then transferred to the inner mitochondrial membrane to continue cardiolipin synthesis. Fourth, magnesium-dependent phosphatidate cytidylyltransferase catalyzes the conversion of PA into CDP-diacylglycerol. Fifth, CDP-diacylglycerol--glycerol-3-phosphate 3-phosphatidyltransferase synthesizes phosphatidylglycerophosphate (PGP). Sixth, phosphatidylglycerophosphatase and protein-tyrosine phosphatase dephosphorylates PGP to form phosphatidylglycerol (PG). Last, cardiolipin synthase catalyzes the synthesis of cardiolipin by transferring a phosphatidyl group from a second CDP-diacylglycerol to PG. It requires a divalent metal cation cofactor.

References:
PMID 15057822, PMID 22673903, PMID 15489334, PMID 15632090